AGORA 1.03 Bacillus vallismortis DV1-F-3: Glutamate metabolism
Organism: Bacillus vallismortis DV1-F-3
12 reactions and 16 genes.

1. 1-pyrroline-5-carboxylate dehydrogenase (P5CD), EC 1.2.1.88, 1.5.1.12
   1-Pyrroline-5-carboxylate + 2 H2O + NAD+ → L-glutamate(1-) + H+ + NADH  (cytosol)
   Genes: g.23549.CDS.4058 or g.23549.CDS.1270

2. Glutamine Synthetase (GLNS), EC 6.3.1.2
   ATP + L-glutamate(1-) + Ammonium → ADP + L-glutamine + H+ + phosphate  (cytosol)
   Genes: 1051502.3.peg.976

3. glutaminase (GLUN), EC 1.4.1.13, 1.4.7.1, 3.5.1.2
   L-glutamine + H2O → L-glutamate(1-) + Ammonium  (cytosol)
   Genes: 1051502.3.peg.806

4. Glutamate Decarboxylase (GLUDC), EC 4.1.1.15
   L-glutamate(1-) + H+ → 4-Aminobutanoate + CO2  (cytosol)
   Genes: g.23549.CDS.205

5. 4-aminobutyrate transaminase (ABTA), EC 2.6.1.19
   4-Aminobutanoate + 2-Oxoglutarate → L-glutamate(1-) + Succinic semialdehyde  (cytosol)
   Genes: g.23549.CDS.3552 or g.23549.CDS.3118

6. glutamate dehydrogenase (NAD) (GLUDxi), EC 1.4.1.2, 1.4.1.3, 1.4.1.4
   L-glutamate(1-) + H2O + NAD+ → 2-Oxoglutarate + H+ + NADH + Ammonium  (cytosol)
   Genes: 1051502.3.peg.1478 or 1051502.3.peg.3111

7. D-alanine transaminase (ALATA_D), EC 2.6.1.21
   2-Oxoglutarate + D-alanine ⇌ D-Glutamate + pyruvate  (cytosol)
   Genes: g.23549.CDS.1590

8. glutamate racemase (GLUR), EC 5.1.1.3
   D-Glutamate ⇌ L-glutamate(1-)  (cytosol)
   Genes: 1051502.3.peg.2333

9. glutamate dehydrogenase (NADP) (GLUDy), EC 1.4.1.13, 1.4.1.3, 1.4.1.4
   L-glutamate(1-) + H2O + NADP+ ⇌ 2-Oxoglutarate + H+ + NADPH + Ammonium  (cytosol)
   Genes: 1051502.3.peg.4174

10. L-Glutamate:NADP+ oxidoreductase (transaminating) (GLUOX)
   2 L-glutamate(1-) + NADP+ ⇌ 2-Oxoglutarate + L-glutamine + H+ + NADPH  (cytosol)
   Genes: g.23549.CDS.2921 and g.23549.CDS.3651

11. glutamate synthase (NADPH) (GLUSy), EC 1.4.1.13
   2-Oxoglutarate + L-glutamine + H+ + NADPH → 2 L-glutamate(1-) + NADP+  (cytosol)
   Genes: 1051502.3.peg.3260 or 1051502.3.peg.3261

12. 1-pyrroline-5-carboxylate dehydrogenase (PUTA3), EC 1.2.1.88, 1.5.1.12
   L-Glutamate 5-semialdehyde + H2O + NAD+ → L-glutamate(1-) + 2 H+ + NADH  (cytosol)
   Genes: g.23549.CDS.1270 or g.23549.CDS.4058